One subsystem of Sphingomonas_phyllosphaerae_5_2_SEED_model (roschlec/phdproject), a genome-scale metabolic model of Sphingomonas phyllosphaerae: 6 reactions and 8 genes.
The model file names no subsystems; reactions are grouped by the subsystem or pathway that their identifiers have in BiGG, VMH, KEGG or MetaCyc, so a group may be only a fragment of its pathway.

- H2O + H+ + 2-Phenylacetamide ⇌ NH3 + PACT in the cytosol_0. 2-phenylacetamide amidohydrolase (EC 3.5.1.4), encoded by fig|6666666.260994.peg.1773.
- O2 + L-Phenylalanine + Tetrahydrobiopterin → H2O + L-Tyrosine + Dihydrobiopterin in the cytosol_0. L Phenylalanine tetrahydrobiopterin oxygen oxidoreductase 4 hydroxylating (EC 1.14.16.1), encoded by fig|6666666.260994.peg.1830.
- L-Phenylalanine + H+ → CO2 + Phenethylamine in the cytosol_0. L phenylalanine carboxy lyase phenylethylamine forming (EC 4.1.1.28, 4.1.1.53), encoded by fig|6666666.260994.peg.379.
- NAD + 4 H+ + (3S)-3-Hydroxyadipyl-CoA ⇌ NADH + 3-Oxoadipyl-CoA in the cytosol_0. (S)-3-hydroxyacyl-CoA:NAD+ oxidoreductase (EC 1.1.1.157, 1.1.1.35), encoded by (fig|6666666.260994.peg.2335 and (fig|6666666.260994.peg.1467 or fig|6666666.260994.peg.1275 or fig|6666666.260994.peg.2335)) or (fig|6666666.260994.peg.2335 or fig|6666666.260994.peg.1275 or fig|6666666.260994.peg.1467).
- 2-Oxoglutarate + L-Phenylalanine ⇌ L-Glutamate + Phenylpyruvate in the cytosol_0. L-Phenylalanine:2-oxoglutarate aminotransferase (EC 2.6.1.1, 2.6.1.5, 2.6.1.57), encoded by fig|6666666.260994.peg.120 and fig|6666666.260994.peg.120.
- O2 + Phenylpyruvate → CO2 + 2-Hydroxyphenylacetate in the cytosol_0. Phenylpyruvate:oxygen oxidoreductase (hydroxylating,decarboxylating) (EC 1.13.11.27), encoded by fig|6666666.260994.peg.1831 or fig|6666666.260994.peg.1831.

Subsystem: Phenylalanine metabolism